AGORA2 Staphylococcus aureus subsp aureus H19, a genome-scale metabolic model of Staphylococcus aureus subsp aureus H19: subsystems with one or two reactions

Polycyclic aromatic hydrocarbon degradation
- 1-Hydroxy-2-naphthoate + 2 proton + Nicotinamide adenine dinucleotide - reduced + O2 => 1,2-Naphthalenediol + Carbon dioxide + Water + Nicotinamide adenine dinucleotide in the cytosol. Salicylate hydroxylase (EC 1.14.13.1), encoded by SAUG_RS06485.
- proton + Nicotinamide adenine dinucleotide - reduced + O2 + Salicylic acid, o-Hydroxybenzoic acid => Catechol + Carbon dioxide + Water + Nicotinamide adenine dinucleotide in the cytosol. salicylate,NADH:oxygen oxidoreductase (1-hydroxylating, decarboxylating) (EC 1.14.13.1), encoded by SAUG_RS06485.

Benzoate degradation
- 2-Hydroxymuconate <=> 4-Oxalocrotonate in the cytosol. 4-oxalocrotonate tautomerase (EC 5.3.2.6), encoded by SAUG_RS14905.

Aminobenzoate degradation
- 4-nitrophenyl phosphate(2-) + Water => proton + hydrogenphosphate + 4-Hydroxynitrobenzene, p-Nitrophenol in the cytosol. 4-Nitrophenyl phosphate phosphohydrolase (EC 3.1.3.1, 3.1.3.2, 3.1.3.41), encoded by SAUG_RS08200.
- Benzamide + Water => benzoate + Ammonium in the cytosol. Acylamide aminohydrolase (EC 3.5.1.4), encoded by SAUG_RS19070.

Methane metabolism
- formaldehyde + D-ribulose 5-phosphate(2-) <=> D-arabino-6-Phospho-hex-3-ulose in the cytosol. D-arabino-3-Hexulose 6-phosphate formaldehyde-lyase (EC 4.1.2.43), encoded by SAUG_RS11225.
- D-arabino-6-Phospho-hex-3-ulose <=> D-Fructose 6-phosphate in the cytosol. 6-phospho-3-hexuloisomerase (EC 5.3.1.27), encoded by SAUG_RS11230.

Oxidative phosphorylation
- 4 proton [cytosol] + 0.5 O2 [cytosol] + Ubiquinol-8 [cytosol] => Water [cytosol] + 4 proton [extracellular space] + Ubiquinone-8 [cytosol]. Cytochrome Cbb3 oxidase (Ubiquinol) (EC 1.10.3.10), encoded by 585155.3.2328_10.peg or 585155.3.2329_9.peg or 585155.3.2330_11.peg or 585155.3.2331_12.peg.
- Water + Diphosphate => proton + 2 hydrogenphosphate in the cytosol. Inorganic Diphosphatase (EC 3.6.1.1), encoded by SAUG_RS18415.

tRNA Charging
- L-Glutamyl-tRNA(Glu) + proton + Nicotinamide adenine dinucleotide phosphate - reduced => L-Glutamate 1-semialdehyde + Nicotinamide adenine dinucleotide phosphate + tRNA (Glu) in the cytosol. glutamyl-tRNA reductase (EC 1.2.1.70), encoded by SAUG_RS16515.
- ATP + L-glutamate + tRNA (Glu) => AMP + L-Glutamyl-tRNA(Glu) + Diphosphate in the cytosol. Glutamyl-tRNA synthetase (EC 6.1.1.17), encoded by SAUG_RS11025.

Miscellaneous
- Carbon dioxide + Water <=> proton + Bicarbonate in the cytosol. Carboxylic Acid Dissociation (EC 4.2.1.1), no gene assigned.

Selenoamino acid metabolism
- Water + selenomethionine <=> 2-Oxobutanoate + Methaneselenol + Ammonium in the cytosol. Cystathionine Gamma-Lyase (EC 4.4.1.1), encoded by 585155.3.699.peg.

Biosynthesis of siderophore group nonribosomal peptides
- Water + Isochorismate => 2,3-Dihydro-2,3-dihydroxybenzoate + Pyruvate in the cytosol. isochorismatase (EC 3.3.2.1), encoded by SAUG_RS08295.

Lipoate metabolism
- ATP + Lipoate <=> lipoyl-AMP(1-) + Diphosphate in the cytosol. RE1944 (EC 2.3.1.65), encoded by SAUG_RS13150 or SAUG_RS09985.

Sulfur metabolism
- 5 proton + 3 Nicotinamide adenine dinucleotide phosphate - reduced + Sulfite => 3 Water + Hydrogen sulfide + 3 Nicotinamide adenine dinucleotide phosphate in the cytosol. sulfite reductase (NADPH2) (EC 1.8.1.2), encoded by 585155.3.172_15.peg or 585155.3.173_15.peg.
- proton + Nicotinamide adenine dinucleotide phosphate - reduced + Oxidized thioredoxin <=> Nicotinamide adenine dinucleotide phosphate + Reduced thioredoxin in the cytosol. Thioredoxin reductase (EC 1.8.1.9), encoded by SAUG_RS15545 or SAUG_RS06835 or SAUG_RS12275.

Others
- Water + Peptide-L-methionine + Oxidized thioredoxin <=> Peptide-L-methionine (R)-S-oxide + Reduced thioredoxin in the cytosol. Peptide-methionine thioredoxin-disulfide S-oxidoreductase, encoded by SAUG_RS15245.